Membrane Lipid Metabolism in an organism or community that the file does not name
Subsystem of CL_bin_4_pep (JianfengLiu1/Biohydrogen_GEMs_iMeta), a genome-scale metabolic model of an organism or community that the file does not name. It holds 7 reactions and 4 genes.
The model file names no subsystems; reactions are grouped by the subsystem or pathway that their identifiers have in BiGG, VMH, KEGG or MetaCyc, so a group may be only a fragment of its pathway.

1. Acetyl-CoA carboxylase (ACCOAC), EC 6.4.1.2
   Acetyl-CoA + ATP + Bicarbonate -> ADP + H+ + Malonyl CoA + Phosphate  (cytosol)
   Genes: CL_bin_4_GM000575 or CL_bin_4_GM000983

2. Acyl-CoA dehydrogenase (hexadecanoyl-CoA) (ACOAD7f), EC 1.3.3.6, 1.3.8.7, 1.3.8.8, 1.3.8.9, 1.3.99.-, 1.3.99.3
   FAD + Palmitoyl-CoA (n-C16:0CoA) <-> FADH2 + Trans-Hexadec-2-enoyl-CoA  (cytosol)

3. 3-cis-2-trans-enoyl-CoA isomerase (CTECOAI7), EC 5.3.3.8
   Hexadecenoyl-CoA (n-C16:1CoA) <-> Trans-Hexadec-2-enoyl-CoA  (cytosol)

4. Acyl-CoA dehydrogenase (octadecanoyl-CoA) (ACOAD8f)
   FAD + Stearoyl-CoA (n-C18:0CoA) <-> FADH2 + Trans-Octadec-2-enoyl-CoA  (cytosol)

5. 3-cis-2-trans-enoyl-CoA isomerase (CTECOAI8), EC 5.3.3.8
   Octadecenoyl-CoA (n-C18:1CoA) <-> Trans-Octadec-2-enoyl-CoA  (cytosol)

6. 3-hydroxyacyl-CoA dehydratase (3-hydroxybutanoyl-CoA) (ECOAH1), EC 4.2.1.150, 4.2.1.17, 4.2.1.55
   (S)-3-Hydroxybutanoyl-CoA <-> Crotonoyl-CoA + H2O  (cytosol)

7. Acyl-CoA dehydrogenase (butanoyl-CoA) (ACOAD1fr)
   Crotonoyl-CoA + FADH2 -> Butanoyl-CoA + FAD  (cytosol)
   Genes: CL_bin_4_GM000472 or CL_bin_4_GM000473